Propanoate metabolism in Adlercreutzia equolifaciens DSM 19450
Subsystem of AGORA 1.03 Adlercreutzia equolifaciens DSM 19450, a genome-scale metabolic model of Adlercreutzia equolifaciens DSM 19450. It holds 5 reactions and 8 genes.

reaction | equation | compartment | EC | gene rule | PMID
AACOAT: Acetoacetyl Coenzyme A:Acetate Coa-Transferase | acetoacetate + ATP + Coenzyme A -> Acetoacetyl-CoA + AMP + Diphosphate | cytosol | 6.2.1.16 | (g.210980.CDS.808 or g.210980.CDS.374 or g.210980.CDS.223) and unknown gene | -
MME: methylmalonyl-CoA epimerase | (R)-methylmalonyl-CoA(5-) <-> (S)-methylmalonyl-CoA(5-) | cytosol | 5.1.99.1 | g.210980.CDS.2037 | -
ACCOAL: Acetate Coenzyme A Ligase (ADP-Forming) | ATP + Coenzyme A + propionate -> ADP + hydrogenphosphate + Propanoyl-CoA | cytosol | 6.2.1.13 | unknown gene and g.210980.CDS.1617 | -
PTA2: Phosphate acetyltransferase | hydrogenphosphate + Propanoyl-CoA -> Coenzyme A + Propanoyl phosphate | cytosol | 2.3.1.222, 2.3.1.8 | g.210980.CDS.1600 | -
PPAKr: Propionate kinase | ADP + Propanoyl phosphate <-> ATP + propionate | cytosol | 2.7.2.15 | g.210980.CDS.1397 or g.210980.CDS.451 | -